# Cardiolipin Biosynthesis CL(18:4(6Z,9Z,12Z,15Z)/22:5(4Z,7Z,10Z,13Z,16Z)/16:1(9Z)/22:5(7Z,10Z,13Z,16Z,19Z)) (PW304205)

Organism: Mus musculus
Category: Metabolic
Propagated by homology from PW222173

## Description
Cardiolipin (CL) is an important component of the inner mitochondrial membrane where it constitutes about 20% of the total lipid composition. It is essential for the optimal function of numerous enzymes that are involved in mitochondrial energy metabolism (Wikipedia). Cardiolipin biosynthesis occurs mainly in the mitochondria, but there also exists an alternative synthesis route for CDP-diacylglycerol that takes place in the endoplasmic reticulum. This second route may supplement this pathway. All membrane-localized enzymes are coloured dark green in the image. First, dihydroxyacetone phosphate (or glycerone phosphate) from glycolysis is used by the cytosolic enzyme glycerol-3-phosphate dehydrogenase [NAD(+)] to synthesize sn-glycerol 3-phosphate. Second, the mitochondrial outer membrane enzyme glycerol-3-phosphate acyltransferase esterifies an acyl-group to the sn-1 position of sn-glycerol 3-phosphate to form 1-acyl-sn-glycerol 3-phosphate (lysophosphatidic acid or LPA). Third, the enzyme 1-acyl-sn-glycerol-3-phosphate acyltransferase converts LPA into phosphatidic acid (PA or 1,2-diacyl-sn-glycerol 3-phosphate) by esterifying an acyl-group to the sn-2 position of the glycerol backbone. PA is then transferred to the inner mitochondrial membrane to continue cardiolipin synthesis. Fourth, magnesium-dependent phosphatidate cytidylyltransferase catalyzes the conversion of PA into CDP-diacylglycerol. Fifth, CDP-diacylglycerol--glycerol-3-phosphate 3-phosphatidyltransferase synthesizes phosphatidylglycerophosphate (PGP). Sixth, phosphatidylglycerophosphatase and protein-tyrosine phosphatase dephosphorylates PGP to form phosphatidylglycerol (PG). Last, cardiolipin synthase catalyzes the synthesis of cardiolipin by transferring a phosphatidyl group from a second CDP-diacylglycerol to PG. It requires a divalent metal cation cofactor.

## Reactions among these elements
1. Dihydroxyacetone phosphate + NADH => Glycerol 3-phosphate + NAD; enzyme: Glycerol-3-phosphate dehydrogenase [NAD(+)], cytoplasmic (Gpd1)
2. Stearidonoyl-CoA + Glycerol 3-phosphate => Coenzyme A + LysoPA(18:4(6Z,9Z,12Z,15Z)/0:0); enzyme: Glycerol-3-phosphate acyltransferase (Gpam)
3. LysoPA(18:4(6Z,9Z,12Z,15Z)/0:0) + Osbondoyl-CoA => Coenzyme A + PA(18:4(6Z,9Z,12Z,15Z)/22:5(4Z,7Z,10Z,13Z,16Z)); enzyme: 1-Acyl-sn-glycerol-3-phosphate acyltransferase epsilon

## Proteins
Glycerol-3-phosphate dehydrogenase [NAD(+)], cytoplasmic (Gpd1, P13707); Glycerol-3-phosphate dehydrogenase [NAD(+)], cytoplasmic (Gpd1, Q5DTS5); 1-Acyl-sn-glycerol-3-phosphate acyltransferase epsilon (Agpat5, Q9D1E8); 1-acyl-sn-glycerol-3-phosphate acyltransferase epsilon (Agpat5, Q8CGN6); Phosphatidate cytidylyltransferase 2 (Cds2, Q99L43); Phosphatidate cytidylyltransferase 2 (Cds2, Q6NSU1); CDP-diacylglycerol--glycerol-3-phosphate 3-phosphatidyltransferase, mitochondrial (Pgs1, Q8BHF7); CDP-diacylglycerol--glycerol-3-phosphate 3-phosphatidyltransferase, mitochondrial (Pgs1, Q8R4R7); Phosphatidylglycerophosphatase and protein-tyrosine phosphatase 1 (Ptpmt1, Q66GT5); Phosphatidylglycerophosphatase and protein-tyrosine phosphatase 1 (Ptpmt1, Q9D622); Glycerol-3-phosphate acyltransferase; Cardiolipin synthase

## Genes in the diagram
Gpam, Crls1

## Metabolites
CDP-DG(16:1(9Z)/22:5(7Z,10Z,13Z,16Z,19Z)); Coenzyme A; Cytidine monophosphate; Cytidine triphosphate; Dihydroxyacetone phosphate; Glycerol 3-phosphate; Hydrogen Ion; LysoPA(18:4(6Z,9Z,12Z,15Z)/0:0); NAD; NADH; Osbondoyl-CoA; PA(18:4(6Z,9Z,12Z,15Z)/22:5(4Z,7Z,10Z,13Z,16Z)); PG(16:0/16:0); Phosphate; Pyrophosphate; Stearidonoyl-CoA; Water